One subsystem of Path2Models BMID000000142799, a genome-scale metabolic model of Lactobacillus buchneri CD034: 2 reactions and 3 genes.
The model assigns no subsystems; reactions are grouped by the KEGG pathway of their KEGG reaction, so a group may be only a fragment of its pathway. Arrows are two-way because the pipeline did not curate directions.

reaction | equation | compartment | EC | gene rule | PMID
1-hydroxymethylnaphthalene:NAD+ oxidoreductase | H(+) + NADH(2-) + 1-naphthaldehyde <-> (1-naphthyl)methanol + NAD(+) | intracellular | 1.1.1.1 | LBUCD034_1321 or LBUCD034_1453 or LBUCD034_2244 | -
(2-naphthyl)methanol:NAD+ oxidoreductase | H(+) + NADH(2-) + 2-naphthaldehyde <-> (2-naphthyl)methanol + NAD(+) | intracellular | 1.1.1.1, 1.1.1.90 | LBUCD034_1321 or LBUCD034_1453 or LBUCD034_2244 | -

Genes: LBUCD034_1321, LBUCD034_1453, LBUCD034_2244

Subsystem: Naphthalene degradation